Galactose metabolism in Staphylococcus aureus M0210
Subsystem of AGORA2 Staphylococcus aureus M0210, a genome-scale metabolic model of Staphylococcus aureus M0210, version 2.01. It holds 9 reactions and 6 genes.

1. 6-phospho-beta-galactosidase (6PGALSZ), EC 3.2.1.85
   H2O + Lactose 6-phosphate <-> 6-Phospho-D-galactose + D-glucose  (cytosol)

2. 6-phospho-beta-galactosidase (6PGALSZ2i), EC 3.2.1.85
   H2O + Lactose 6-phosphate <-> 6-Phospho-D-galactose + beta D-glucose  (cytosol)
   Genes: B954_RS09700
   MetaNetX MNXR59466

3. galactose-6-phosphate isomerase (GAL6PI), EC 5.3.1.26
   6-Phospho-D-galactose <-> D-Tagatose 6-phosphate  (cytosol)
   MetaNetX MNXR55526

4. Galactitol-1-phosphate dehydrogenase (GLTPD), EC 1.1.1.251
   Galactitol 1-phosphate + NAD+ <-> H+ + NADH + D-Tagatose 6-phosphate  (cytosol)
   Genes: B954_RS13390
   MetaNetX MNXR2713

5. Galactokinase (GALK), EC 2.7.1.6
   ATP + D-Galactose -> ADP + D-galactopyranose 1-phosphate + H+  (cytosol)
   MetaNetX MNXR32659

6. UDPglucose-Hexose-1-Phosphate Uridylyltransferase (UGLT), EC 2.7.7.12
   D-galactopyranose 1-phosphate + UDPglucose <-> D-Glucose 1-phosphate + UDP-D-galactose(2-)  (cytosol)
   KEGG R00955; MetaNetX MNXR105090

7. UTP-Glucose-1-Phosphate Uridylyltransferase (GALU), EC 2.7.7.9
   D-Glucose 1-phosphate + H+ + UTP <-> Diphosphate + UDPglucose  (cytosol)
   Genes: B954_RS11190
   MetaNetX MNXR69105

8. UDPglucose 4-Epimerase (UDPG4E), EC 5.1.3.2
   UDPglucose <-> UDP-D-galactose(2-)  (cytosol)
   Genes: B954_RS12975 or B954_RS12800
   KEGG R00291; MetaNetX MNXR105057

9. Tagatose-bisphosphate aldolase (TGBPA), EC 4.1.2.40
   D-Tagatose 1,6-biphosphate <-> Dihydroxyacetone phosphate + Glyceraldehyde 3-phosphate  (cytosol)
   Genes: B954_RS09715
   MetaNetX MNXR51075

Genes: B954_RS09700, B954_RS11190, B954_RS13390, B954_RS09715, B954_RS12975, B954_RS12800